One subsystem of bin_143 (David-Lee86/min-com-choc), a genome-scale metabolic model of an organism or community that the file does not name: 5 reactions and 2 genes.

1. RXN-20792
   a dodecanoyl-[acp] + α-Kdo-(2->4)-α-Kdo-(2->6)-lipid IVA (P. putida) → α-Kdo-(2->4)-α-Kdo-(2->6)-(lauroyl)-lipid IVA (P. putida) + a soluble [acyl-carrier protein]  (cytosol)
   Genes: (bin_143_contig2_74692_75135_-) or (bin_143_contig2_75144_75536_-)

2. RXN-20793
   a dodecanoyl-[acp] + α-Kdo-(2->4)-α-Kdo-(2->6)-(lauroyl)-lipid IVA (P. putida) → α-Kdo-(2->4)-α-Kdo-(2->6)-lipid A form C (P. putida) + a soluble [acyl-carrier protein]  (cytosol)

3. RXN-20794
   α-Kdo-(2->4)-α-Kdo-(2->6)-lipid A form C (P. putida) + H2O → α-Kdo-(2->4)-α-Kdo-(2->6)-lipid A form D (P. putida) + (3R)-3-hydroxydecanoate + H+  (cytosol)

4. LpxO
   α-Kdo-(2->4)-α-Kdo-(2->6)-lipid A form C (P. putida) + 2-oxoglutarate + dioxygen → α-Kdo-(2->4)-α-Kdo-(2->6)-lipid A form A (P. putida) + succinate + CO2  (cytosol)

5. RXN-20796
   α-Kdo-(2->4)-α-Kdo-(2->6)-lipid A form A (P. putida) + H2O → α-Kdo-(2->4)-α-Kdo-(2->6)-lipid A form B (P. putida) + (3R)-3-hydroxydecanoate + H+  (cytosol)

Subsystem: (Kdo)2-lipid A biosynthesis (P. putida)